Carbon metabolism - Mycobacterium ulcerans
KEGG pathway mul01200
Organism: Mycobacterium ulcerans (Prokaryotes > Bacteria > Actinomycetota > Mycobacterium)
Derived from the reference map by orthology, which does not show that the pathway is active here.
Class: Pathway map

Carbon metabolism is the most basic aspect of life. This map presents an overall view of central carbon metabolism, where the number of carbons is shown for each compound denoted by a circle, excluding a cofactor (CoA, CoM, THF, or THMPT) that is replaced by an asterisk. The map contains carbon utilization pathways of glycolysis (map00010), pentose phosphate pathway (map00030), and citrate cycle (map00020), and six known carbon fixation pathways (map00710 and map00720) as well as some pathways of methane metabolism (map00680). The six carbon fixation pathways are: (1) reductive pentose phosphate cycle (Calvin cycle) in plants and cyanobacteria that perform oxygenic photosynthesis, (2) reductive citrate cycle in photosynthetic green sulfur bacteria and some chemolithoautotrophs, (3) 3-hydroxypropionate bi-cycle in photosynthetic green nonsulfur bacteria, two variants of 4-hydroxybutyrate pathways in Crenarchaeota called (4) hydroxypropionate-hydroxybutyrate cycle and (5) dicarboxylate-hydroxybutyrate cycle, and (6) reductive acetyl-CoA pathway in methanogenic bacteria.

Pentose phosphate pathway (Pentose phosphate cycle) (module M00004, complete in this genome):
1. beta-D-Glucose 6-phosphate => D-Glucono-1,5-lactone 6-phosphate. beta-D-Glucose 6-phosphate + NADP+ <=> D-Glucono-1,5-lactone 6-phosphate + NADPH + H+ (R02736, EC 1.1.1.363, 1.1.1.49). Catalysed by glucose-6-phosphate 1-dehydrogenase: zwf1 (MUL_0149), zwf2 (MUL_1842). Alternatively: beta-D-Glucose 6-phosphate + NAD+ <=> D-Glucono-1,5-lactone 6-phosphate + NADH + H+ (R10907, EC 1.1.1.363). Catalysed by glucose-6-phosphate 1-dehydrogenase: zwf1, zwf2.
2. D-Glucono-1,5-lactone 6-phosphate => 6-Phospho-D-gluconate. D-Glucono-1,5-lactone 6-phosphate + H2O <=> 6-Phospho-D-gluconate (R02035, EC 3.1.1.31). Catalysed by 6-phosphogluconolactonase: devB (MUL_1840).
3. 6-Phospho-D-gluconate => D-Ribulose 5-phosphate. 6-Phospho-D-gluconate + NADP+ <=> D-Ribulose 5-phosphate + CO2 + NADPH + H+ (R01528, EC 1.1.1.44). Catalysed by 6-phosphogluconate dehydrogenase: gnd2 (MUL_0148), gnd1 (MUL_3035). Alternatively: 6-Phospho-D-gluconate + NAD+ <=> D-Ribulose 5-phosphate + CO2 + NADH + H+ (R10221, EC 1.1.1.343). Catalysed by 6-phosphogluconate dehydrogenase: gnd2, gnd1.
4. D-Ribulose 5-phosphate <=> D-Xylulose 5-phosphate (R01529, EC 5.1.3.1). Catalysed by ribulose-phosphate 3-epimerase: rpe (MUL_1804).
5. From the product of step 3: D-Ribulose 5-phosphate <=> D-Ribose 5-phosphate. D-Ribose 5-phosphate <=> D-Ribulose 5-phosphate (R01056, EC 5.3.1.6). Catalysed by ribose 5-phosphate isomerase B: rpiB (MUL_3738).
6. D-Ribose 5-phosphate + D-Xylulose 5-phosphate <=> Sedoheptulose 7-phosphate + D-Glyceraldehyde 3-phosphate. Sedoheptulose 7-phosphate + D-Glyceraldehyde 3-phosphate <=> D-Ribose 5-phosphate + D-Xylulose 5-phosphate (R01641, EC 2.2.1.1). Catalysed by transketolase: tkt (MUL_1844).
7. Sedoheptulose 7-phosphate + D-Glyceraldehyde 3-phosphate <=> D-Erythrose 4-phosphate + D-Fructose 6-phosphate (R08575, EC 2.2.1.2). Catalysed by transaldolase: tal (MUL_1843).
8. D-Erythrose 4-phosphate + D-Xylulose 5-phosphate <=> D-Fructose 6-phosphate + D-Glyceraldehyde 3-phosphate. D-Fructose 6-phosphate + D-Glyceraldehyde 3-phosphate <=> D-Erythrose 4-phosphate + D-Xylulose 5-phosphate (R01067, EC 2.2.1.1). Catalysed by transketolase: tkt.
9. D-Fructose 6-phosphate <=> alpha-D-Glucose 6-phosphate. alpha-D-Glucose 6-phosphate <=> D-Fructose 6-phosphate (R13199, EC 5.3.1.9). Catalysed by glucose-6-phosphate isomerase: pgi (MUL_4416).
10. alpha-D-Glucose 6-phosphate <=> beta-D-Glucose 6-phosphate (R02739, EC 5.3.1.9). Catalysed by glucose-6-phosphate isomerase: pgi.

Glycolysis (Embden-Meyerhof pathway), glucose => pyruvate (module M00001, complete in this genome):
1. alpha-D-Glucose => alpha-D-Glucose 6-phosphate. ATP + alpha-D-Glucose <=> ADP + alpha-D-Glucose 6-phosphate (R01786, EC 2.7.1.2). Catalysed by glucokinase: MUL_0739. Alternatively: Polyphosphate + alpha-D-Glucose <=> Polyphosphate + alpha-D-Glucose 6-phosphate (R02189, EC 2.7.1.63). Catalysed by polyphosphate glucokinase: ppgK (MUL_3340).
2. alpha-D-Glucose 6-phosphate <=> D-Fructose 6-phosphate. Reaction R13199 (pgi), as in step 9 of module M00004.
3. D-Fructose 6-phosphate => D-Fructose 1,6-bisphosphate. ATP + D-Fructose 6-phosphate <=> ADP + D-Fructose 1,6-bisphosphate (R00756, EC 2.7.1.11). Catalysed by ATP-dependent phosphofructokinase / diphosphate-dependent phosphofructokinase: pfkA (MUL_1940).
4. D-Fructose 1,6-bisphosphate <=> Glycerone phosphate + D-Glyceraldehyde 3-phosphate (R01068, EC 4.1.2.13). Catalysed by fructose-bisphosphate aldolase, class II: fba (MUL_0103).
5. Glycerone phosphate <=> D-Glyceraldehyde 3-phosphate. D-Glyceraldehyde 3-phosphate <=> Glycerone phosphate (R01015, EC 5.3.1.1). Catalysed by triosephosphate isomerase (TIM): tpi (MUL_1830).
6. D-Glyceraldehyde 3-phosphate <=> 3-Phospho-D-glyceroyl phosphate. D-Glyceraldehyde 3-phosphate + Orthophosphate + NAD+ <=> 3-Phospho-D-glyceroyl phosphate + NADH + H+ (R01061, EC 1.2.1.12). Catalysed by glyceraldehyde 3-phosphate dehydrogenase (phosphorylating): gap (MUL_1828).
7. 3-Phospho-D-glyceroyl phosphate <=> 3-Phospho-D-glycerate. ATP + 3-Phospho-D-glycerate <=> ADP + 3-Phospho-D-glyceroyl phosphate (R01512, EC 2.7.2.3). Catalysed by phosphoglycerate kinase: pgk (MUL_1829).
8. 3-Phospho-D-glycerate <=> 2-Phospho-D-glycerate. 2-Phospho-D-glycerate <=> 3-Phospho-D-glycerate (R01518, EC 5.4.2.11). Catalysed by 2,3-bisphosphoglycerate-dependent phosphoglycerate mutase: gpm1 (MUL_4558).
9. 2-Phospho-D-glycerate <=> Phosphoenolpyruvate. 2-Phospho-D-glycerate <=> Phosphoenolpyruvate + H2O (R00658, EC 4.2.1.11). Catalysed by enolase 1/2/3: eno (MUL_4631).
10. Phosphoenolpyruvate => Pyruvate. ATP + Pyruvate <=> ADP + Phosphoenolpyruvate (R00200, EC 2.7.1.40). Catalysed by pyruvate kinase: pykA (MUL_1598).

Citrate cycle (TCA cycle, Krebs cycle) (module M00009, complete in this genome):
1. Acetyl-CoA + Oxaloacetate <=> Citrate. Citrate + CoA <=> Acetyl-CoA + H2O + Oxaloacetate (R00351, EC 2.3.3.1, 2.3.3.5). Catalysed by citrate synthase: gltA2 (MUL_0255), citA (MUL_0259), gltA1 (MUL_2494).
2. Citrate => Isocitrate. Citrate <=> cis-Aconitate + H2O (R01325, EC 4.2.1.3). Catalysed by aconitate hydratase: acn (MUL_1484). Then: Isocitrate <=> cis-Aconitate + H2O (R01900, EC 4.2.1.3). Catalysed by aconitate hydratase: acn. Alternatively: Citrate <=> Isocitrate (R01324, EC 4.2.1.3). Catalysed by aconitate hydratase: acn.
3. Isocitrate => 2-Oxoglutarate. Isocitrate + NADP+ <=> Oxalosuccinate + NADPH + H+ (R01899, EC 1.1.1.42). Catalysed by isocitrate dehydrogenase: icd2 (MUL_4939). Then: Oxalosuccinate <=> 2-Oxoglutarate + CO2 (R00268, EC 1.1.1.42). Catalysed by isocitrate dehydrogenase: icd2. Alternatively: Isocitrate + NADP+ <=> 2-Oxoglutarate + CO2 + NADPH + H+ (R00267, EC 1.1.1.42). Catalysed by isocitrate dehydrogenase: icd2.
4. 2-Oxoglutarate + Enzyme N6-(lipoyl)lysine => [Dihydrolipoyllysine-residue succinyltransferase] S-succinyldihydrolipoyllysine. 2-Oxoglutarate + Thiamin diphosphate <=> 3-Carboxy-1-hydroxypropyl-ThPP + CO2 (R00621, EC 1.2.4.2). Catalysed by multifunctional 2-oxoglutarate metabolism enzyme: kgd (MUL_4500). Then: 3-Carboxy-1-hydroxypropyl-ThPP + Enzyme N6-(lipoyl)lysine <=> [Dihydrolipoyllysine-residue succinyltransferase] S-succinyldihydrolipoyllysine + Thiamin diphosphate (R03316, EC 1.2.4.2). Catalysed by multifunctional 2-oxoglutarate metabolism enzyme: kgd. Alternatively: 2-Oxoglutarate + Enzyme N6-(lipoyl)lysine <=> [Dihydrolipoyllysine-residue succinyltransferase] S-succinyldihydrolipoyllysine + CO2 (R01700, EC 1.2.4.2). Catalysed by multifunctional 2-oxoglutarate metabolism enzyme: kgd.
5. [Dihydrolipoyllysine-residue succinyltransferase] S-succinyldihydrolipoyllysine => Succinyl-CoA + Enzyme N6-(dihydrolipoyl)lysine. Succinyl-CoA + Enzyme N6-(dihydrolipoyl)lysine <=> CoA + [Dihydrolipoyllysine-residue succinyltransferase] S-succinyldihydrolipoyllysine (R02570, EC 2.3.1.61). Catalysed by multifunctional 2-oxoglutarate metabolism enzyme: kgd.
6. Enzyme N6-(dihydrolipoyl)lysine => Enzyme N6-(lipoyl)lysine. Enzyme N6-(dihydrolipoyl)lysine + NAD+ <=> Enzyme N6-(lipoyl)lysine + NADH + H+ (R07618, EC 1.8.1.4). Catalysed by dihydrolipoyl dehydrogenase: lpd (MUL_2214).
Alternative to steps 4-5: 2-Oxoglutarate <=> Succinyl-CoA. 2 Reduced ferredoxin + Succinyl-CoA + CO2 + 2 H+ <=> 2 Oxidized ferredoxin + 2-Oxoglutarate + CoA (R01197, EC 1.2.7.11, 1.2.7.3). Catalysed by 2-oxoglutarate/2-oxoacid ferredoxin oxidoreductase subunit alpha: porA (MUL_3726); 2-oxoglutarate/2-oxoacid ferredoxin oxidoreductase subunit beta: porB (MUL_3725).
7. Succinyl-CoA <=> Succinate. ATP + Succinate + CoA <=> ADP + Orthophosphate + Succinyl-CoA (R00405, EC 6.2.1.5). Catalysed by succinyl-CoA synthetase alpha subunit: sucD (MUL_4719); succinyl-CoA synthetase beta subunit: sucC (MUL_4720).
8. Succinate <=> Fumarate. Quinone + Succinate <=> Hydroquinone + Fumarate (R02164, EC 1.3.5.1). Catalysed by succinate dehydrogenase flavoprotein subunit: sdhA_1 (MUL_1172), sdhA (MUL_1369); succinate dehydrogenase iron-sulfur subunit: sdhB_1 (MUL_1171), sdhB (MUL_1370); succinate dehydrogenase cytochrome b subunit: sdhC (MUL_1367); succinate dehydrogenase membrane anchor subunit: sdhD (MUL_1368).
9. Fumarate <=> (S)-Malate. (S)-Malate <=> Fumarate + H2O (R01082, EC 4.2.1.2). Catalysed by fumarate hydratase, class II: fum (MUL_0181).
10. (S)-Malate => Oxaloacetate. (S)-Malate + NAD+ <=> Oxaloacetate + NADH + H+ (R00342, EC 1.1.1.37). Catalysed by malate dehydrogenase: mdh (MUL_4504). Alternatively: (S)-Malate + Quinone <=> Oxaloacetate + Hydroquinone (R00361, EC 1.1.5.4). Catalysed by malate dehydrogenase (quinone): mqo (MUL_2109).

Methylcitrate cycle (module M00982, complete in this genome):
1. Oxaloacetate + Propanoyl-CoA <=> 2-Methylcitrate. 2-Methylcitrate + CoA <=> Propanoyl-CoA + Oxaloacetate + H2O (R00931, EC 2.3.3.5). Catalysed by 2-methylcitrate synthase: gltA1.
2. 2-Methylcitrate => 2-Methyl-trans-aconitate. Reaction R11263. No gene is listed for this step.
3. 2-Methyl-trans-aconitate => (Z)-But-2-ene-1,2,3-tricarboxylate. Reaction R11264. No gene is listed for this step.
Alternative to steps 2-3: 2-Methylcitrate => (Z)-But-2-ene-1,2,3-tricarboxylate. 2-Methylcitrate <=> (Z)-But-2-ene-1,2,3-tricarboxylate + H2O (R04424, EC 4.2.1.79). Catalysed by 2-methylcitrate dehydratase: MUL_2496.
4. (Z)-But-2-ene-1,2,3-tricarboxylate <=> (2S,3R)-3-Hydroxybutane-1,2,3-tricarboxylate. (2S,3R)-3-Hydroxybutane-1,2,3-tricarboxylate <=> (Z)-But-2-ene-1,2,3-tricarboxylate + H2O (R04425, EC 4.2.1.99). Catalysed by aconitate hydratase A / 2-methylisocitrate dehydratase: acn.
5. (2S,3R)-3-Hydroxybutane-1,2,3-tricarboxylate <=> Succinate. (2S,3R)-3-Hydroxybutane-1,2,3-tricarboxylate <=> Pyruvate + Succinate (R00409, EC 4.1.3.30). Catalysed by isocitrate/methylisocitrate lyase: aceAb (MUL_2943), icl (MUL_4536).
6. Succinate <=> Fumarate. Reaction R02164 (sdhA_1, sdhA, sdhB_1, sdhB, sdhC, sdhD), as in step 8 of module M00009.
7. Fumarate <=> (S)-Malate. Reaction R01082 (fum), as in step 9 of module M00009.
8. (S)-Malate => Oxaloacetate. Reaction R00342 (mdh), as in step 10 of module M00009. Alternatively: Reaction R00361 (mqo), as in step 10 of module M00009.

Glyoxylate cycle (module M00012, complete in this genome):
1. Acetyl-CoA + Oxaloacetate <=> Citrate. Reaction R00351 (gltA2, citA, gltA1), as in step 1 of module M00009.
2. Citrate => cis-Aconitate. Reaction R01325 (acn), as in step 2 of module M00009.
3. cis-Aconitate => Isocitrate. Reaction R01900 (acn), as in step 2 of module M00009.
4. Isocitrate => Glyoxylate. Isocitrate <=> Succinate + Glyoxylate (R00479, EC 4.1.3.1). Catalysed by isocitrate/methylisocitrate lyase: aceAb, icl.
5. Acetyl-CoA + Glyoxylate <=> (S)-Malate. (S)-Malate + CoA <=> Acetyl-CoA + H2O + Glyoxylate (R00472, EC 2.3.3.9). Catalysed by malate synthase: glcB (MUL_3055).
6. (S)-Malate <=> Oxaloacetate. Reaction R00342 (mdh), as in step 10 of module M00009.

Glycine cleavage system (module M00621, complete in this genome):
1. Glycine + Lipoylprotein <=> [Protein]-S8-aminomethyldihydrolipoyllysine + CO2 (R03425, EC 1.4.4.2). Catalysed by glycine cleavage system P protein (glycine dehydrogenase): gcvB (MUL_3050).
2. [Protein]-S8-aminomethyldihydrolipoyllysine + Tetrahydrofolate <=> Dihydrolipoylprotein + 5,10-Methylenetetrahydrofolate + Ammonia (R04125, EC 2.1.2.10). Catalysed by glycine cleavage system T protein (aminomethyltransferase): gcvT (MUL_3571).
3. Dihydrolipoylprotein => Lipoylprotein. Dihydrolipoylprotein + NAD+ <=> Lipoylprotein + NADH + H+ (R03815, EC 1.8.1.4). Catalysed by dihydrolipoyl dehydrogenase: lpd.
4. From the substrate of step 2: Glycine + Tetrahydrofolate => Ammonia + 5,10-Methylenetetrahydrofolate. Glycine + Tetrahydrofolate + NAD+ <=> 5,10-Methylenetetrahydrofolate + Ammonia + CO2 + NADH + H+ (R01221, EC 1.4.1.27). Catalysed by glycine cleavage system P protein (glycine dehydrogenase): gcvB; dihydrolipoyl dehydrogenase: lpd; glycine cleavage system T protein (aminomethyltransferase): gcvT; glycine cleavage system H protein: gcvH (MUL_3045), gcvH_1 (MUL_4903).

Serine biosynthesis, glycerate-3P => serine (module M00020, complete in this genome):
1. 3-Phospho-D-glycerate => 3-Phosphonooxypyruvate. 3-Phospho-D-glycerate + NAD+ <=> 3-Phosphonooxypyruvate + NADH + H+ (R01513, EC 1.1.1.95). Catalysed by D-3-phosphoglycerate dehydrogenase / 2-oxoglutarate reductase: serA2 (MUL_0823), serA1 (MUL_1952).
2. 3-Phosphonooxypyruvate => O-Phospho-L-serine. O-Phospho-L-serine + 2-Oxoglutarate <=> 3-Phosphonooxypyruvate + L-Glutamate (R04173, EC 2.6.1.52). Catalysed by phosphoserine aminotransferase: serC (MUL_0266).
3. O-Phospho-L-serine => L-Serine. O-Phospho-L-serine + H2O <=> L-Serine + Orthophosphate (R00582, EC 3.1.3.3). Catalysed by phosphoserine phosphatase: serB2 (MUL_1888).

Propanoyl-CoA metabolism, propanoyl-CoA => succinyl-CoA (module M00741, complete in this genome):
1. Propanoyl-CoA => (S)-Methylmalonyl-CoA. ATP + Propanoyl-CoA + HCO3- <=> ADP + Orthophosphate + (S)-Methylmalonyl-CoA (R01859, EC 6.4.1.3). Catalysed by propionyl-CoA carboxylase alpha subunit: accA2 (MUL_4706); acetyl-CoA/propionyl-CoA/long-chain acyl-CoA carboxylase, biotin carboxylase, biotin carboxyl carrier protein: accA3 (MUL_2637); acetyl-CoA/propionyl-CoA carboxylase carboxyl transferase subunit: accD6 (MUL_1302); propionyl-CoA/long-chain acyl-CoA carboxylase carboxyl transferase subunit: accD5 (MUL_2632); acyl-CoA carboxylase epsilon subunit: MUL_2633.
2. (S)-Methylmalonyl-CoA => (R)-Methylmalonyl-CoA. (R)-Methylmalonyl-CoA <=> (S)-Methylmalonyl-CoA (R02765, EC 5.1.99.1). Catalysed by methylmalonyl-CoA/ethylmalonyl-CoA epimerase: gloA_1 (MUL_3939).
3. (R)-Methylmalonyl-CoA <=> Succinyl-CoA (R00833, EC 5.4.99.2). Catalysed by methylmalonyl-CoA mutase: mutA (MUL_1505), mutB (MUL_1506); methylmalonyl-CoA mutase, N-terminal domain: mcmA2a (MUL_0367); methylmalonyl-CoA mutase, C-terminal domain: mcmA2b (MUL_0366).

Cysteine biosynthesis, serine => cysteine (module M00021, complete in this genome):
1. L-Serine => O-Acetyl-L-serine. L-Serine + Acetyl-CoA <=> O-Acetyl-L-serine + CoA (R00586, EC 2.3.1.30). Catalysed by serine O-acetyltransferase: cysE (MUL_1464), cysE_1 (MUL_4655).
2. O-Acetyl-L-serine + Hydrogen sulfide => L-Cysteine. O-Acetyl-L-serine + Hydrogen sulfide <=> L-Cysteine + Acetate (R00897, EC 2.5.1.47). Catalysed by cysteine synthase: cysK1 (MUL_1465), cysK (MUL_4259).

Reductive pentose phosphate cycle (Calvin cycle) (module M00165, partly present):
1. CO2 + D-Ribulose 1,5-bisphosphate => 3-Phospho-D-glycerate. Reaction R00024. No gene is listed for this step.
2. 3-Phospho-D-glycerate <=> 3-Phospho-D-glyceroyl phosphate. Reaction R01512 (pgk), as in step 7 of module M00001.
3. 3-Phospho-D-glyceroyl phosphate <=> D-Glyceraldehyde 3-phosphate. Reaction R01061 (gap), as in step 6 of module M00001.
4. D-Glyceraldehyde 3-phosphate <=> Glycerone phosphate. Reaction R01015 (tpi), as in step 5 of module M00001.
5. D-Glyceraldehyde 3-phosphate + Glycerone phosphate <=> D-Fructose 1,6-bisphosphate. Reaction R01068 (fba), as in step 4 of module M00001.
6. D-Fructose 1,6-bisphosphate => D-Fructose 6-phosphate. D-Fructose 1,6-bisphosphate + H2O <=> D-Fructose 6-phosphate + Orthophosphate (R00762, EC 3.1.3.11). Catalysed by fructose-1,6-bisphosphatase II: glpX (MUL_0180).
7. D-Fructose 6-phosphate + D-Glyceraldehyde 3-phosphate <=> D-Erythrose 4-phosphate + D-Xylulose 5-phosphate. Reaction R01067 (tkt), as in step 8 of module M00004.
8. D-Erythrose 4-phosphate + Glycerone phosphate => Sedoheptulose 1,7-bisphosphate. Sedoheptulose 1,7-bisphosphate <=> Glycerone phosphate + D-Erythrose 4-phosphate (R01829, EC 4.1.2.13). Catalysed by fructose-bisphosphate aldolase, class II: fba.
9. From the product of step 7: D-Erythrose 4-phosphate + D-Fructose 6-phosphate <=> Sedoheptulose 7-phosphate + D-Glyceraldehyde 3-phosphate. Reaction R08575 (tal), as in step 7 of module M00004.
10. From the product of step 8: Sedoheptulose 1,7-bisphosphate => Sedoheptulose 7-phosphate. Reaction R01845. No gene is listed for this step.
11. Sedoheptulose 7-phosphate + D-Glyceraldehyde 3-phosphate <=> D-Ribose 5-phosphate + D-Xylulose 5-phosphate. Reaction R01641 (tkt), as in step 6 of module M00004.
12. D-Ribose 5-phosphate <=> D-Ribulose 5-phosphate. Reaction R01056 (rpiB), as in step 5 of module M00004.
13. From the product of step 11: D-Xylulose 5-phosphate <=> D-Ribulose 5-phosphate. Reaction R01529 (rpe), as in step 4 of module M00004.
14. D-Ribulose 5-phosphate => D-Ribulose 1,5-bisphosphate. Reaction R01523. No gene is listed for this step.

Reductive citrate cycle (Arnon-Buchanan cycle) (module M00173, partly present):
1. Acetyl-CoA <=> Pyruvate. 2 Reduced ferredoxin + Acetyl-CoA + CO2 + 2 H+ <=> 2 Oxidized ferredoxin + Pyruvate + CoA (R01196, EC 1.2.7.11). Catalysed by 2-oxoglutarate/2-oxoacid ferredoxin oxidoreductase subunit alpha: porA; 2-oxoglutarate/2-oxoacid ferredoxin oxidoreductase subunit beta: porB.
2. Pyruvate => Phosphoenolpyruvate. ATP + Pyruvate + Orthophosphate <=> AMP + Phosphoenolpyruvate + Diphosphate (R00206, EC 2.7.9.1). Catalysed by pyruvate, orthophosphate dikinase: ppdK (MUL_0141).
3. Phosphoenolpyruvate => Oxaloacetate. Orthophosphate + Oxaloacetate <=> H2O + Phosphoenolpyruvate + CO2 (R00345, EC 4.1.1.31). Catalysed by phosphoenolpyruvate carboxylase: MUL_1836.
Alternative to steps 2-3: Pyruvate => Oxaloacetate. ATP + Pyruvate + HCO3- <=> ADP + Orthophosphate + Oxaloacetate (R00344, EC 6.4.1.1). Catalysed by pyruvate carboxylase: pca (MUL_1992).
4. Oxaloacetate <=> (S)-Malate. Reaction R00342 (mdh), as in step 10 of module M00009.
5. (S)-Malate <=> Fumarate. Reaction R01082 (fum), as in step 9 of module M00009.
6. Fumarate <=> Succinate. Reaction R02164 (sdhA_1, sdhA, sdhB_1, sdhB, sdhC, sdhD), as in step 8 of module M00009.
7. Succinate <=> Succinyl-CoA. Reaction R00405 (sucD, sucC), as in step 7 of module M00009.
8. Succinyl-CoA <=> 2-Oxoglutarate. Reaction R01197 (porA, porB), as in the alternative to steps 4-5 of module M00009.
9. 2-Oxoglutarate <=> Isocitrate. Reaction R00267 (icd2), as in step 3 of module M00009.
10. Isocitrate => cis-Aconitate. Reaction R01900 (acn), as in step 2 of module M00009.
11. cis-Aconitate => Citrate. Reaction R01325 (acn), as in step 2 of module M00009.
12. Citrate => (3S)-Citryl-CoA. Reaction R01322. No gene is listed for this step.
13. (3S)-Citryl-CoA => Oxaloacetate + Acetyl-CoA. Reaction R00354. No gene is listed for this step.

Further reactions:
Acetyl-CoA => Malonyl-CoA. ATP + Acetyl-CoA + HCO3- <=> ADP + Orthophosphate + Malonyl-CoA (R00742, EC 6.4.1.2). Catalysed by acetyl-CoA carboxylase biotin carboxyl carrier protein: MUL_2543; acetyl-CoA/propionyl-CoA/long-chain acyl-CoA carboxylase, biotin carboxylase, biotin carboxyl carrier protein: accA3; acetyl-CoA/propionyl-CoA carboxylase carboxyl transferase subunit: accD6.
3-Hydroxypropionyl-CoA => Propenoyl-CoA. 3-Hydroxypropionyl-CoA <=> Propenoyl-CoA + H2O (R03045, EC 4.2.1.17). Catalysed by 3-hydroxyacyl-CoA dehydrogenase / enoyl-CoA hydratase / 3-hydroxybutyryl-CoA epimerase: fadB (MUL_0295).
2-Methylfumaryl-CoA <=> 3-Methylfumaryl-CoA (R09283, EC 5.4.1.3). Catalysed by 2-methylfumaryl-CoA isomerase: MUL_3896.
Crotonoyl-CoA <=> (S)-3-Hydroxybutanoyl-CoA. (S)-3-Hydroxybutanoyl-CoA <=> Crotonoyl-CoA + H2O (R03026, EC 4.2.1.17). Catalysed by 3-hydroxyacyl-CoA dehydrogenase / enoyl-CoA hydratase / 3-hydroxybutyryl-CoA epimerase: fadB.
(S)-3-Hydroxybutanoyl-CoA <=> Acetoacetyl-CoA. (S)-3-Hydroxybutanoyl-CoA + NAD+ <=> Acetoacetyl-CoA + NADH + H+ (R01975, EC 1.1.1.35). Catalysed by 3-hydroxyacyl-CoA dehydrogenase / enoyl-CoA hydratase / 3-hydroxybutyryl-CoA epimerase: fadB.
Acetoacetyl-CoA <=> Acetyl-CoA. 2 Acetyl-CoA <=> CoA + Acetoacetyl-CoA (R00238, EC 2.3.1.16, 2.3.1.9). Catalysed by acetyl-CoA C-acetyltransferase: fadA3 (MUL_0207), fadA (MUL_0296), MUL_0357, fadA2 (MUL_1167), MUL_3008, fadA4 (MUL_3938), ltp3 (MUL_4082), fadA5 (MUL_4107), fadA6_1 (MUL_4119), MUL_4717.
(2S)-Ethylmalonyl-CoA <=> (2R)-Ethylmalonyl-CoA (R09979, EC 5.1.99.1). Catalysed by methylmalonyl-CoA/ethylmalonyl-CoA epimerase: gloA_1.
Hydrogen peroxide => Oxygen. 2 Hydrogen peroxide <=> Oxygen + 2 H2O (R00009, EC 1.11.1.6). Catalysed by catalase: MUL_3283, katE (MUL_4291).
Glycine => L-Serine. 5,10-Methylenetetrahydrofolate + Glycine + H2O <=> Tetrahydrofolate + L-Serine (R00945, EC 2.1.2.1). Catalysed by glycine hydroxymethyltransferase: glyA1 (MUL_0188), glyA2 (MUL_4902).
(S)-Malate <=> Pyruvate. (S)-Malate + NAD+ <=> Pyruvate + CO2 + NADH + H+ (R00214, EC 1.1.1.38). Catalysed by malate dehydrogenase (oxaloacetate-decarboxylating): mez (MUL_1467), mez_1 (MUL_4503).
Acetate <=> Acetyl phosphate. ATP + Acetate <=> ADP + Acetyl phosphate (R00315, EC 2.7.2.1). Catalysed by acetate kinase: ackA (MUL_2812).
Acetate => Acetyl-CoA. ATP + Acetate + CoA <=> AMP + Diphosphate + Acetyl-CoA (R00235, EC 6.2.1.1). Catalysed by acetyl-CoA synthetase: acs (MUL_4241).
10-Formyltetrahydrofolate => 5,10-Methenyltetrahydrofolate. 5,10-Methenyltetrahydrofolate + H2O <=> 10-Formyltetrahydrofolate + H+ (R01655, EC 3.5.4.9). Catalysed by methylenetetrahydrofolate dehydrogenase (NADP+) / methenyltetrahydrofolate cyclohydrolase: folD (MUL_1428).
5,10-Methenyltetrahydrofolate => 5,10-Methylenetetrahydrofolate. 5,10-Methylenetetrahydrofolate + NADP+ <=> 5,10-Methenyltetrahydrofolate + NADPH (R01220, EC 1.5.1.5). Catalysed by methylenetetrahydrofolate dehydrogenase (NADP+) / methenyltetrahydrofolate cyclohydrolase: folD.
Propanoyl-CoA => Propenoyl-CoA. Propanoyl-CoA + Oxygen <=> Propenoyl-CoA + Hydrogen peroxide (R12356, EC 1.3.3.6). Catalysed by acyl-CoA oxidase: MUL_1233.
3-Oxopropanoate => Acetyl-CoA. 3-Oxopropanoate + CoA + NAD+ <=> Acetyl-CoA + CO2 + NADH + H+ (R00705, EC 1.2.1.18, 1.2.1.27). Catalysed by malonate-semialdehyde dehydrogenase (acetylating) / methylmalonate-semialdehyde dehydrogenase: mmsA (MUL_0837).
3-Oxopropanoate => Acetyl-CoA. 3-Oxopropanoate + CoA + NADP+ <=> Acetyl-CoA + CO2 + NADPH + H+ (R00706, EC 1.2.1.18). Catalysed by malonate-semialdehyde dehydrogenase (acetylating) / methylmalonate-semialdehyde dehydrogenase: mmsA.
D-Ribose 5-phosphate <=> 5-Phospho-alpha-D-ribose 1-diphosphate. ATP + D-Ribose 5-phosphate <=> AMP + 5-Phospho-alpha-D-ribose 1-diphosphate (R01049, EC 2.7.6.1). Catalysed by ribose-phosphate pyrophosphokinase: prsA (MUL_4638).
Pyruvate => Acetyl-CoA. Pyruvate + CoA + NAD+ <=> Acetyl-CoA + CO2 + NADH + H+ (R00209, EC 1.2.1.104). Catalysed by pyruvate dehydrogenase E1 component: aceE (MUL_1308), aceE_1 (MUL_3912); dihydrolipoyl dehydrogenase: lpd; pyruvate dehydrogenase E2 component (dihydrolipoyllysine-residue acetyltransferase): sucB (MUL_3575).
Butanoyl-CoA => Crotonoyl-CoA. Butanoyl-CoA + FAD <=> FADH2 + Crotonoyl-CoA (R01175, EC 1.3.3.6). Catalysed by acyl-CoA oxidase: MUL_1233.
(S)-3-Hydroxybutanoyl-CoA <=> Acetoacetyl-CoA. (S)-3-Hydroxybutanoyl-CoA + NADP+ <=> Acetoacetyl-CoA + NADPH + H+ (R01976, EC 1.1.1.157). Catalysed by 3-hydroxybutyryl-CoA dehydrogenase: fadB3 (MUL_2558), fadB2 (MUL_4537).
2-Oxoglutarate => Succinyl-CoA. 2-Oxoglutarate + CoA + NAD+ <=> Succinyl-CoA + CO2 + NADH + H+ (R08549, EC 1.2.1.105). Catalysed by dihydrolipoyl dehydrogenase: lpd; multifunctional 2-oxoglutarate metabolism enzyme: kgd.
alpha-D-Glucose 6-phosphate <=> beta-D-Fructose 6-phosphate (R02740, EC 5.3.1.9). Catalysed by glucose-6-phosphate isomerase: pgi.
L-Serine => Ammonia + Pyruvate. L-Serine <=> Pyruvate + Ammonia (R00220, EC 4.3.1.17, 4.3.1.19). Catalysed by L-serine dehydratase: sdaA (MUL_4901); threonine dehydratase: ilvA (MUL_1550).
D-Gluconic acid => 6-Phospho-D-gluconate. ATP + D-Gluconic acid <=> ADP + 6-Phospho-D-gluconate (R01737, EC 2.7.1.12). Catalysed by gluconokinase: MUL_2259.
Formaldehyde => Formate. S-(Hydroxymethyl)glutathione + NAD+ <=> S-Formylglutathione + NADH + H+ (R06983, EC 1.1.1.284). Catalysed by S-(hydroxymethyl)glutathione dehydrogenase / alcohol dehydrogenase: adhB (MUL_0470).

Modules complete in this genome:
Serine biosynthesis, glycerate-3P => serine (M00020)
Cysteine biosynthesis, serine => cysteine (M00021)
Citrate cycle, first carbon oxidation, oxaloacetate => 2-oxoglutarate (M00010)
Citrate cycle, second carbon oxidation, 2-oxoglutarate => oxaloacetate (M00011)
Glyoxylate cycle (M00012)
Glycolysis, core module involving three-carbon compounds (M00002)
Pentose phosphate pathway (Pentose phosphate cycle) (M00004)
PRPP biosynthesis, ribose-5P => PRPP (M00005)
Pentose phosphate pathway, oxidative phase, glucose-6P => ribulose-5P (M00006)
Glycolysis (Embden-Meyerhof pathway), glucose => pyruvate (M00001)
Pentose phosphate pathway, non-oxidative phase, fructose-6P => ribose-5P (M00007)
Citrate cycle (TCA cycle, Krebs cycle) (M00009)
Propanoyl-CoA metabolism, propanoyl-CoA => succinyl-CoA (M00741)
Glycine cleavage system (M00621)
CAM (Crassulacean acid metabolism), dark (M00168)
Pyruvate oxidation, pyruvate => acetyl-CoA (M00307)
Methylcitrate cycle (M00982)
